1121114.32 (emmamglass/ProbioticsAndWomensHealth): Purine metabolism
Organism: Blautia producta ATCC 27340 = DSM 2950
79 reactions and 148 genes.
The model file names no subsystems; reactions are grouped by the subsystem or pathway that their identifiers have in BiGG, VMH, KEGG or MetaCyc, so a group may be only a fragment of its pathway.
Gene identifiers with a prefix, such as lwl:FHG68_02755, appear to be sequence matches in KEGG and can belong to other species.

1. Adenylate Cyclase, Nucleus, EC 4.6.1.1
   ATP → cAMP + PPi + H+  (cytosol)
   Genes: lwl:FHG68_02755 or cap:CLDAP_05270 or rrs:RoseRS_2694 or lfs:HFV01_24045 or doe:DENOEST_3359 or pht:BLM14_11895 or mic:Mic7113_5472 or oxy:HCG48_15465 or arp:NIES39_A07050 or let:O77CONTIG1_02215 or rga:RGR602_CH00817 or lbo:LBWT_16550 or mpro:BJP34_29000 or buq:AC233_20065 or rhz:RHPLAN_22740 or ter:Tery_3412 or lbf:LBF_2845 or bof:FQV39_14950 or len:LEP3755_10520 or dar:Daro_1993 or dti:Desti_4098 or oni:Osc7112_3417 or oni:Osc7112_0678 or sur:STAUR_4866 or dwd:DSCW_13720 or sat:SYN_01363 or dba:Dbac_0632 or dsf:UWK_00157 or oac:Oscil6304_3956 or rhl:LPU83_pLPU83d0820 or ock:EXM22_17505 or mxa:MXAN_4545 or noh:G5V57_17540 or bpro:PMF13cell1_03061 or mtun:MTUNDRAET4_3141 or aba:Acid345_2395 or arp:NIES39_E02730 or mets:DK389_24730 or mpsy:CEK71_12645

2. Adenosine 3',5'-Phosphate 5'-Nucleotidohydrolase, Nucleus, EC 3.1.4.17, 3.1.4.53
   H2O + cAMP → AMP + H+  (cytosol)
   Genes: eav:EH197_11135 or fsy:FsymDg_3445 or mfc:BRM9_1114 or ccoh:SAMEA4530647_0482 or nbv:T478_0418 or ndv:NDEV_1657 or nox:C5F49_07210

3. Guanylate Cyclase, Nucleus, EC 4.6.1.1, 4.6.1.2
   GTP → cGMP + PPi + H+  (cytosol)
   Genes: lwl:FHG68_02755 or cap:CLDAP_05270 or rrs:RoseRS_2694 or lfs:HFV01_24045 or doe:DENOEST_3359 or pht:BLM14_11895 or mic:Mic7113_5472 or oxy:HCG48_15465 or arp:NIES39_A07050 or let:O77CONTIG1_02215 or rga:RGR602_CH00817 or lbo:LBWT_16550 or mpro:BJP34_29000 or buq:AC233_20065 or rhz:RHPLAN_22740 or ter:Tery_3412 or lbf:LBF_2845 or bof:FQV39_14950 or len:LEP3755_10520 or dar:Daro_1993 or dti:Desti_4098 or oni:Osc7112_3417 or oni:Osc7112_0678 or sur:STAUR_4866 or dwd:DSCW_13720 or sat:SYN_01363 or dba:Dbac_0632 or dsf:UWK_00157 or oac:Oscil6304_3956 or rhl:LPU83_pLPU83d0820 or ock:EXM22_17505 or mxa:MXAN_4545 or noh:G5V57_17540 or bpro:PMF13cell1_03061 or mtun:MTUNDRAET4_3141 or aba:Acid345_2395 or arp:NIES39_E02730 or mets:DK389_24730 or mpsy:CEK71_12645

4. 3.6.4.9-RXN, EC 3.6.1.15, 3.6.1.3, 3.6.1.5
   H2O + ATP → ADP + Phosphate + H+  (cytosol)
   Genes: bht:DIC78_14380 or arf:AR1Y2_1817 or cki:Calkr_2296 or cmq:B840_02390 or cbi:CLJ_B1351 or bpro:PMF13cell1_02712 or cck:Ccar_11735 or saf:SULAZ_1426 or rub:GBA63_18945 or aaxa:NCTC10138_00241 or btb:BMB171_C3403 or kzo:NCTC404_01161 or tpz:Tph_c01220

5. 2'-Deoxyinosine-5'-triphosphate pyrophosphohydrolase, EC 3.6.1.-, 3.6.1.19
   dITP + H2O → dIMP + PPi + 2 H+  (cytosol)
   Genes: ntr:B0W44_04475 or pbq:C3V37_07720 or bpro:PMF13cell1_00791

6. GTP diphosphohydrolase (diphosphate-forming), EC 3.6.1.19, 3.6.1.8
   H2O + GTP → GMP + PPi + 2 H+  (cytosol)
   Genes: ntr:B0W44_04475 or pbq:C3V37_07720 or bpro:PMF13cell1_00791

7. 5'-AMP nucleotidase, EC 3.1.3.5
   H2O + GMP ⇌ Phosphate + Guanosine  (cytosol)
   Genes: bana:BARAN1_0251 or bpro:PMF13cell1_00967 or amt:Amet_0542 or elm:ELI_2095 or tki:TKV_c02870 or bpro:PMF13cell1_04066

8. Guanosine ribohydrolase, EC 3.2.2.1
   Guanosine + H2O ⇌ Guanine + beta-D-Ribofuranose  (cytosol)
   Genes: anr:Ana3638_09540 or bpro:PMF13cell1_03374 or bpro:PMF13cell1_03372

9. Diphosphate 5-Phospho-Alpha-D-Ribosyltransferase, EC 2.4.2.22, 2.4.2.7, 2.4.2.8
   Guanine + PRPP → PPi + H+ + GMP  (cytosol)
   Genes: bpro:PMF13cell1_02570 or syf:Synpcc7942_2454 or bprs:CK3_34760 or bpro:PMF13cell1_02492 or bpro:PMF13cell1_03363

10. Guanylate Kinase, EC 2.7.4.8
   ATP + H+ + GMP ⇌ ADP + GDP  (cytosol)
   Genes: bpro:PMF13cell1_03730 or bpro:PMF13cell1_01362 or bpro:PMF13cell1_05120

11. Deoxyguanosine:orthophosphate ribosyltransferase, EC 2.4.2.1, 2.4.2.4
   deoxyribose-1-phosphate + Guanine → Phosphate + Deoxyguanosine  (cytosol)
   Genes: bpro:PMF13cell1_05370 or bpro:PMF13cell1_00979

12. dGTP triphosphohydrolase, EC 3.1.5.1
   H2O + dGTP ⇌ Deoxyguanosine + H+ + Triphosphate  (cytosol)
   Genes: bpro:PMF13cell1_04417

13. Purine Nucleoside Phosphorylase, EC 2.4.2.1, 2.4.2.15
   Guanine + Ribose 1-phosphate → Phosphate + Guanosine  (cytosol)
   Genes: bpro:PMF13cell1_05370 or bpro:PMF13cell1_00979

14. Guanine Deaminase, EC 3.5.4.3
   H2O + H+ + Guanine → NH3 + XAN  (cytosol)
   Genes: bpro:PMF13cell1_04740

15. Xmp:Pyrophosphate Phosphoribosyltransferase, EC 2.4.2.22, 2.4.2.8
   PRPP + XAN → PPi + H+ + XMP  (cytosol)
   Genes: bpro:PMF13cell1_02570 or bpro:PMF13cell1_02492

16. Xanthosine 5'-Phosphate Phosphohydrolase, EC 3.1.3.5
   H2O + XMP → Phosphate + Xanthosine  (cytosol)
   Genes: bana:BARAN1_0251 or bpro:PMF13cell1_00967 or amt:Amet_0542 or elm:ELI_2095 or tki:TKV_c02870 or bpro:PMF13cell1_04066

17. RXN0-363, EC 3.2.2.1, 3.2.2.8
   Xanthosine + H2O ⇌ D-Ribose + XAN  (cytosol)
   Genes: anr:Ana3638_09540 or bpro:PMF13cell1_03374 or bpro:PMF13cell1_03372

18. Xanthosine:Orthophosphate Ribosyltransferase, EC 2.4.2.-, 2.4.2.1
   XAN + Ribose 1-phosphate → Phosphate + Xanthosine  (cytosol)
   Genes: bpro:PMF13cell1_05370 or bpro:PMF13cell1_00979

19. Xanthine Dehydrogenase, EC 1.1.1.204, 1.17.1.4
   H2O + NAD + XAN ⇌ Urate + NADH + H+  (cytosol)
   Genes: bpro:PMF13cell1_04738 or bpro:PMF13cell1_04739 or byl:A4V09_03615 or gfe:Gferi_02970 or amo:Anamo_1434 or bce:BC3165 or nth:Nther_0765 or mta:Moth_1999

20. Urate,Nadh:Oxygen Oxidoreductase (5-Hydroxyisourate Forming), EC 1.14.13.113
   NADH + O2 + H+ + Urate → 5-Hydroxyisourate + H2O + NAD  (cytosol)
   Genes: kgy:EHF36_08190

21. Hypoxanthine:Nad+ Oxidoreductase, EC 1.17.1.4
   H2O + NAD + HYXN ⇌ NADH + H+ + XAN  (cytosol)
   Genes: bpro:PMF13cell1_04738 or bpro:PMF13cell1_04739 or byl:A4V09_03615 or gfe:Gferi_02970 or amo:Anamo_1434 or bce:BC3165 or nth:Nther_0765 or mta:Moth_1999

22. IMP dehydrogenase, EC 1.1.1.205
   H2O + NAD + IMP ⇌ NADH + H+ + XMP  (cytosol)
   Genes: mka:MK1600 or bpro:PMF13cell1_02097 or bpro:PMF13cell1_04602

23. Gmp Synthetase, EC 6.3.4.1, 6.3.5.2
   ATP + NH3 + XMP → PPi + AMP + 3 H+ + GMP  (cytosol)
   Genes: chv:CHELV3228_0390 or bpro:PMF13cell1_01020 or bpro:PMF13cell1_01017

24. GMP synthase, EC 6.3.5.2
   H2O + ATP + L-Glutamine + XMP → PPi + AMP + L-Glutamate + 3 H+ + GMP  (cytosol)
   Genes: chv:CHELV3228_0390 or bpro:PMF13cell1_01020 or bpro:PMF13cell1_01017

25. Inosinase, EC 3.2.2.1, 3.2.2.2
   Inosine + H2O ⇌ HYXN + beta-D-Ribofuranose  (cytosol)
   Genes: anr:Ana3638_09540 or bpro:PMF13cell1_03374 or bpro:PMF13cell1_03372

26. Inosine:Phosphate Alpha-D-Ribosyltransferase, EC 2.4.2.1, 2.4.2.15
   HYXN + Ribose 1-phosphate → Phosphate + Inosine  (cytosol)
   Genes: bpro:PMF13cell1_05370 or bpro:PMF13cell1_00979

27. 5'-AMP nucleotidase, EC 3.1.3.5, 3.1.3.99
   H2O + IMP ⇌ Phosphate + Inosine  (cytosol)
   Genes: bana:BARAN1_0251 or bpro:PMF13cell1_00967 or amt:Amet_0542 or elm:ELI_2095 or tki:TKV_c02870 or bpro:PMF13cell1_04066

28. Adenosine Deaminase, EC 3.5.4.4
   H2O + H+ + Adenosine ⇌ NH3 + Inosine  (cytosol)
   Genes: bpro:PMF13cell1_03276 or bpro:PMF13cell1_00981

29. Deoxyinosine:orthophosphate ribosyltransferase, EC 2.4.2.1, 2.4.2.4
   HYXN + deoxyribose-1-phosphate → Phosphate + Deoxyinosine  (cytosol)
   Genes: bpro:PMF13cell1_05370 or bpro:PMF13cell1_00979

30. Deoxyadenosine Aminohydrolase, EC 3.5.4.4
   H2O + H+ + Deoxyadenosine ⇌ Deoxyinosine + NH3  (cytosol)
   Genes: bpro:PMF13cell1_03276 or bpro:PMF13cell1_00981

31. Hypoxanthine Phosphoribosyltransferase, EC 2.4.2.8
   PRPP + HYXN → PPi + H+ + IMP  (cytosol)
   Genes: bpro:PMF13cell1_02492

32. ADENYLOSUCCINATE-SYNTHASE-RXN, EC 6.3.4.4
   GTP + L-Aspartate + IMP → Phosphate + GDP + 2 H+ + Adenylosuccinate  (cytosol)
   Genes: bpro:PMF13cell1_02161

33. 6-N-(1,2-dicarboxyethyl)AMP AMP-lyase, EC 4.3.2.2
   Adenylosuccinate ⇌ AMP + Fumarate  (cytosol)
   Genes: bpro:PMF13cell1_02154

34. 6-N-(1,2-Dicarboxyethyl)Amp Amp-Lyase, EC 4.3.2.2
   SAICAR ⇌ Fumarate + AICAR  (cytosol)
   Genes: bpro:PMF13cell1_02154

35. 10-Formyltetrahydrofolate:5'-phosphoribosyl-5-amino-4-, EC 2.1.2.3
   10-Formyltetrahydrofolate + AICAR ⇌ FAICAR + Tetrahydrofolate  (cytosol)
   Genes: bpro:PMF13cell1_02529

36. Phosphoribosylglycinamide Formyltransferase, EC 2.1.2.2
   10-Formyltetrahydrofolate + GAR ⇌ H+ + Tetrahydrofolate + N-Formyl-GAR  (cytosol)
   Genes: bpro:PMF13cell1_03091

37. Phosphoribosylformylglycinamidine Synthase, EC 6.3.5.3
   N-Formyl-GAR + H2O + ATP + L-Glutamine → 5'-Phosphoribosylformylglycinamidine + ADP + Phosphate + L-Glutamate + H+  (cytosol)
   Genes: bpro:PMF13cell1_02602 or hco:LOKO_01542

38. Phosphoribosylformylglycinamidine Cyclo-Ligase, EC 6.3.3.1
   ATP + 5'-Phosphoribosylformylglycinamidine ⇌ AIR + ADP + Phosphate + H+  (cytosol)
   Genes: clt:CM240_2724 or bpro:PMF13cell1_03090 or ruk:A4V00_16220 or erm:EYR00_11420 or bpro:PMF13cell1_05378

39. IMP 1,2-hydrolase (decyclizing), EC 2.1.2.3, 3.5.4.10
   FAICAR → H2O + IMP  (cytosol)
   Genes: bpro:PMF13cell1_02529 or bpro:PMF13cell1_02528

40. Adenine aminohydrolase, EC 3.5.4.2
   H2O + H+ + Adenine ⇌ NH3 + HYXN  (cytosol)
   Genes: awo:Awo_c23100 or bpro:PMF13cell1_02822 or bpro:PMF13cell1_05436

41. N-Ribosyladenine Ribohydrolase, EC 3.2.2.1, 3.2.2.7
   Adenosine + H2O ⇌ Adenine + beta-D-Ribofuranose  (cytosol)
   Genes: anr:Ana3638_09540 or bpro:PMF13cell1_03374 or bpro:PMF13cell1_03372

42. Purine Nucleoside Phosphorylase, EC 2.4.2.1
   Phosphate + Adenosine ⇌ Adenine + Ribose 1-phosphate  (cytosol)
   Genes: bpro:PMF13cell1_05370 or bpro:PMF13cell1_00979

43. Deoxyadenosine:orthophosphate ribosyltransferase, EC 2.4.2.1
   Adenine + deoxyribose-1-phosphate → Phosphate + Deoxyadenosine  (cytosol)
   Genes: bpro:PMF13cell1_05370 or bpro:PMF13cell1_00979

44. ADENPRIBOSYLTRAN-RXN, EC 2.4.2.7, 2.4.2.8
   PRPP + Adenine → PPi + AMP + H+  (cytosol)
   Genes: syf:Synpcc7942_2454 or bprs:CK3_34760 or bpro:PMF13cell1_02492 or bpro:PMF13cell1_03363

45. Inosine 5'-triphosphate pyrophosphohydrolase, EC 3.6.1.-, 3.6.1.19, 3.6.1.8
   ITP + H2O → IMP + PPi + 2 H+  (cytosol)
   Genes: ntr:B0W44_04475 or pbq:C3V37_07720 or bpro:PMF13cell1_00791

46. Sulfate Adenylyltransferase, EC 2.7.7.4
   APS + PPi → Sulfate + ATP  (cytosol)
   Genes: ctyk:CTK_C12920 or coo:CCU_23270 or gao:A2G06_08380 or rpt:Rpal_0824 or rpc:RPC_4017 or ckl:CKL_1795 or apai:APAC_2597 or xau:Xaut_1400

47. Adenylylsulfate Kinase, EC 2.7.1.25
   ATP + APS ⇌ 3-phosphoadenylylsulfate + ADP + H+  (cytosol)
   Genes: ctyk:CTK_C12920 or rpt:Rpal_0824 or rpc:RPC_4017 or xau:Xaut_1400

48. 5'-Nucleotidase, EC 3.1.3.5
   H2O + AMP → Phosphate + Adenosine  (cytosol)
   Genes: bana:BARAN1_0251 or bpro:PMF13cell1_00967 or amt:Amet_0542 or elm:ELI_2095 or tki:TKV_c02870 or bpro:PMF13cell1_04066

49. 2'-Deoxyadenosine 5'-monophosphate phosphohydrolase, EC 3.1.3.5
   dAMP + H2O → Deoxyadenosine + Phosphate  (cytosol)
   Genes: bana:BARAN1_0251 or bpro:PMF13cell1_00967 or amt:Amet_0542 or elm:ELI_2095 or tki:TKV_c02870 or bpro:PMF13cell1_04066

50. 1-(5'-Phosphoribosyl)-5-Amino-4-Imidazolecarboxamide:Pyrophosphate Phosphoribosyltransferase, EC 2.4.2.7
   5-Amino-4-imidazolecarboxyamide + PRPP → AICAR + PPi + H+  (cytosol)
   Genes: syf:Synpcc7942_2454 or bprs:CK3_34760 or bpro:PMF13cell1_03363

51. ATP:carbamate phosphotransferase, EC 2.7.2.2
   ADP + 2 H+ + Carbamoylphosphate → ATP + CO2 + NH3  (cytosol)
   Genes: bpro:PMF13cell1_02751 or bpro:PMF13cell1_04944

52. Gtp Diphosphokinase, EC 2.7.6.5
   ATP + GTP ⇌ AMP + 2 H+ + Guanosine 5'-triphosphate,3'-diphosphate  (cytosol)
   Genes: bpro:PMF13cell1_01924 or bpro:PMF13cell1_03364 or bpro:PMF13cell1_04144 or bpro:PMF13cell1_01413 or bpro:PMF13cell1_03133

53. Guanosine-5'-Triphosphate,3'-Diphosphate Pyrophosphatase, EC 3.6.1.11, 3.6.1.40
   Guanosine 5'-triphosphate,3'-diphosphate + H2O → Guanosine 3',5'-bis(diphosphate) + Phosphate + H+  (cytosol)
   Genes: bpro:PMF13cell1_02974

54. Guanosine-3',5'-bis(diphosphate) 3'-pyrophosphohydrolase, EC 3.1.7.2
   H2O + Guanosine 3',5'-bis(diphosphate) → PPi + GDP  (cytosol)
   Genes: bpro:PMF13cell1_03364

55. APS:ATP adenylyltransferase, EC 2.7.7.53
   ATP + APS → AppppA + Sulfate + H+  (cytosol)
   Genes: erd:G7062_09790 or tlt:OCC_09334

56. P1,P4-Bis(5'-Adenosyl)-Tetraphosphate Adenylohydrolase, EC 3.6.1.17, 3.6.1.61
   H2O + AppppA ⇌ ATP + AMP + H+  (cytosol)
   Genes: tth:TT_C1859 or dpu:SU48_08635

57. ADP:ATP adenylyltransferase, EC 2.7.7.53
   ATP + ADP → Phosphate + H+ + AppppA  (cytosol)
   Genes: erd:G7062_09790 or tlt:OCC_09334

58. 2'-Deoxyguanosine 5'-diphosphate:oxidized-thioredoxin, EC 1.17.4.1
   GDP + trdrd ⇌ H2O + dGDP + trdox  (cytosol)
   Genes: bpro:PMF13cell1_02335 or bpro:PMF13cell1_04846 or mev:Metev_0772 or bpro:PMF13cell1_04847

59. Dgmp Phosphotransferase, EC 2.7.4.12, 2.7.4.8
   ATP + H+ + dGMP ⇌ dGDP + ADP  (cytosol)
   Genes: bpro:PMF13cell1_03730 or bpro:PMF13cell1_01362 or bpro:PMF13cell1_05120

60. dATP:pyruvate O2-phosphotransferase, EC 2.7.1.40
   Phosphoenolpyruvate + H+ + dGDP ⇌ Pyruvate + dGTP  (cytosol)
   Genes: bpro:PMF13cell1_02783

61. GTP:pyruvate 2-O-phosphotransferase, EC 2.7.1.40
   GDP + Phosphoenolpyruvate + H+ ⇌ Pyruvate + GTP  (cytosol)
   Genes: bpro:PMF13cell1_02783

62. dATP:pyruvate 2-O-phosphotransferase, EC 2.7.1.40
   Phosphoenolpyruvate + H+ + dADP ⇌ Pyruvate + dATP  (cytosol)
   Genes: bpro:PMF13cell1_02783

63. 2'-Deoxyguanosine 5'-triphosphate diphosphohydrolase, EC 3.6.1.-, 3.6.1.19
   dGTP + H2O → dGMP + PPi + 2 H+  (cytosol)
   Genes: ntr:B0W44_04475 or pbq:C3V37_07720 or bpro:PMF13cell1_00791

64. 2'-Deoxyguanosine 5'-monophosphate phosphohydrolase, EC 3.1.3.5
   H2O + dGMP → Deoxyguanosine + Phosphate  (cytosol)
   Genes: bana:BARAN1_0251 or bpro:PMF13cell1_00967 or amt:Amet_0542 or elm:ELI_2095 or tki:TKV_c02870 or bpro:PMF13cell1_04066

65. 2'-Deoxyadenosine 5'-diphosphate:oxidized-thioredoxin, EC 1.17.4.1
   ADP + trdrd ⇌ H2O + dADP + trdox  (cytosol)
   Genes: bpro:PMF13cell1_02335 or bpro:PMF13cell1_04846 or mev:Metev_0772 or bpro:PMF13cell1_04847

66. Atp:Damp Phosphotransferase, EC 2.7.4.11, 2.7.4.3
   ATP + H+ + dAMP ⇌ ADP + dADP  (cytosol)
   Genes: bpro:PMF13cell1_01974

67. Phosphoribosylaminoimidazole-Succinocarboxamide Synthetase, EC 6.3.2.6
   5'-Phosphoribosyl-4-carboxy-5-aminoimidazole + ATP + L-Aspartate → ADP + Phosphate + 2 H+ + SAICAR  (cytosol)
   Genes: bpro:PMF13cell1_02153

68. Adp-Ribose Pyrophosphatase, EC 3.6.1.-, 3.6.1.13, 3.6.1.21
   ADPribose + H2O → AMP + 2 H+ + ribose-5-phosphate  (cytosol)
   Genes: bpro:PMF13cell1_00822

69. 5-carboxyamino-1-(5-phospho-D-ribosyl)imidazole carboxymutase, EC 5.4.99.18
   5'-Phosphoribosyl-4-carboxy-5-aminoimidazole → 5-phosphoribosyl-5-carboxyaminoimidazole + H+  (cytosol)
   Genes: tce:A3L02_01420 or bpro:PMF13cell1_03089

70. P1,P4-Bis(5'-nucleosyl)-tetraphosphate nucleotidohydrolase, EC 3.6.1.17
   XppppX + H2O → H+ + XMP + XTP  (cytosol)
   Genes: tth:TT_C1859

71. XTP pyrophosphohydrolase, EC 3.6.1.-, 3.6.1.19, 3.6.1.66
   XTP + H2O → XMP + PPi + 2 H+  (cytosol)
   Genes: ntr:B0W44_04475 or pbq:C3V37_07720 or bpro:PMF13cell1_00791

72. Bis(5'-Nucleosyl)-Tetraphosphatase (Asymmetrical), EC 3.6.1.17
   GppppG + H2O → GTP + H+ + GMP  (cytosol)
   Genes: tth:TT_C1859

73. Glutamine Ribosylpyrophosphate 5-Phosphate Amidotransferase, EC 2.4.2.14
   H2O + L-Glutamine + PRPP → 5-Phosphoribosylamine + PPi + L-Glutamate + H+  (cytosol)
   Genes: bpro:PMF13cell1_02560 or bpro:PMF13cell1_01493

74. Phosphoribosylglycinamide Synthetase, EC 6.3.4.13
   ATP + Glycine + 5-Phosphoribosylamine → ADP + Phosphate + H+ + GAR  (cytosol)
   Genes: bpro:PMF13cell1_03092

75. 2',3'-Cyclic GMP 3'-nucleotidohydrolase, EC 3.1.4.16
   2',3'-Cyclic GMP + H2O ⇌ Gp + H+  (cytosol)
   Genes: amt:Amet_0542 or tki:TKV_c02870

76. 3'-nucleotidase (GMP), EC 3.1.3.6
   H2O + Gp → Phosphate + Guanosine  (cytosol)
   Genes: amt:Amet_0542 or tki:TKV_c02870

77. 2',3'-Cyclic AMP 3'-nucleotidohydrolase, EC 3.1.4.16
   2',3'-Cyclic AMP + H2O ⇌ 3'-AMP + H+  (cytosol)
   Genes: amt:Amet_0542 or tki:TKV_c02870

78. 3'-Adenosine monophosphate phosphohydrolase, EC 3.1.3.6
   H2O + 3'-AMP → Phosphate + Adenosine  (cytosol)
   Genes: amt:Amet_0542 or tki:TKV_c02870

79. Adenylokinase, EC 2.7.4.3
   ATP + AMP + H+ ⇌ 2 ADP  (cytosol)
   Genes: bpro:PMF13cell1_01974

Genes: lwl:FHG68_02755, cap:CLDAP_05270, rrs:RoseRS_2694, lfs:HFV01_24045, doe:DENOEST_3359, pht:BLM14_11895, mic:Mic7113_5472, oxy:HCG48_15465, arp:NIES39_A07050, let:O77CONTIG1_02215, rga:RGR602_CH00817, lbo:LBWT_16550, mpro:BJP34_29000, buq:AC233_20065, rhz:RHPLAN_22740, ter:Tery_3412, lbf:LBF_2845, bof:FQV39_14950, len:LEP3755_10520, dar:Daro_1993, dti:Desti_4098, oni:Osc7112_3417, oni:Osc7112_0678, sur:STAUR_4866, dwd:DSCW_13720, sat:SYN_01363, dba:Dbac_0632, dsf:UWK_00157, oac:Oscil6304_3956, rhl:LPU83_pLPU83d0820, ock:EXM22_17505, mxa:MXAN_4545, noh:G5V57_17540, bpro:PMF13cell1_03061, mtun:MTUNDRAET4_3141, aba:Acid345_2395, arp:NIES39_E02730, mets:DK389_24730, mpsy:CEK71_12645, bht:DIC78_14380, arf:AR1Y2_1817, cki:Calkr_2296, cmq:B840_02390, cbi:CLJ_B1351, bpro:PMF13cell1_02712, cck:Ccar_11735, saf:SULAZ_1426, rub:GBA63_18945, aaxa:NCTC10138_00241, btb:BMB171_C3403, kzo:NCTC404_01161, tpz:Tph_c01220, bpro:PMF13cell1_02974, bpro:PMF13cell1_02154, ntr:B0W44_04475, pbq:C3V37_07720, bpro:PMF13cell1_00791, bpro:PMF13cell1_02570, bpro:PMF13cell1_02492, syf:Synpcc7942_2454, bprs:CK3_34760, bpro:PMF13cell1_03363, bpro:PMF13cell1_02602, hco:LOKO_01542, bpro:PMF13cell1_02529, bpro:PMF13cell1_02528, ctyk:CTK_C12920, coo:CCU_23270, gao:A2G06_08380, rpt:Rpal_0824, rpc:RPC_4017, ckl:CKL_1795, apai:APAC_2597, xau:Xaut_1400, anr:Ana3638_09540, bpro:PMF13cell1_03374, bpro:PMF13cell1_03372, bana:BARAN1_0251, bpro:PMF13cell1_00967, amt:Amet_0542, elm:ELI_2095, tki:TKV_c02870, bpro:PMF13cell1_04066, bpro:PMF13cell1_03730, bpro:PMF13cell1_01362, bpro:PMF13cell1_05120, bpro:PMF13cell1_03276, bpro:PMF13cell1_00981, mka:MK1600, bpro:PMF13cell1_02097, bpro:PMF13cell1_04602, bpro:PMF13cell1_05370, bpro:PMF13cell1_00979, bpro:PMF13cell1_04738, bpro:PMF13cell1_04739, byl:A4V09_03615, gfe:Gferi_02970, amo:Anamo_1434, bce:BC3165, nth:Nther_0765, mta:Moth_1999, eav:EH197_11135, fsy:FsymDg_3445, mfc:BRM9_1114, ccoh:SAMEA4530647_0482, nbv:T478_0418, ndv:NDEV_1657, nox:C5F49_07210, bpro:PMF13cell1_03091, bpro:PMF13cell1_02751, bpro:PMF13cell1_04944, bpro:PMF13cell1_01924, bpro:PMF13cell1_03364, bpro:PMF13cell1_04144, bpro:PMF13cell1_01413, bpro:PMF13cell1_03133, erd:G7062_09790, tlt:OCC_09334, clt:CM240_2724, bpro:PMF13cell1_03090, ruk:A4V00_16220, erm:EYR00_11420, bpro:PMF13cell1_05378, bpro:PMF13cell1_02335, bpro:PMF13cell1_04846, mev:Metev_0772, bpro:PMF13cell1_04847, bpro:PMF13cell1_04417, bpro:PMF13cell1_02161, chv:CHELV3228_0390, bpro:PMF13cell1_01020, bpro:PMF13cell1_01017, bpro:PMF13cell1_02153, bpro:PMF13cell1_00822, tce:A3L02_01420, bpro:PMF13cell1_03089, tth:TT_C1859, dpu:SU48_08635, kgy:EHF36_08190, awo:Awo_c23100, bpro:PMF13cell1_02822, bpro:PMF13cell1_05436, bpro:PMF13cell1_02560, bpro:PMF13cell1_01493, bpro:PMF13cell1_03092, bpro:PMF13cell1_04740, bpro:PMF13cell1_01974, bpro:PMF13cell1_02783